Beta-alanine metabolism in Streptococcus agalactiae MRI Z1 022
Subsystem of AGORA2 Streptococcus agalactiae MRI Z1 022, a genome-scale metabolic model of Streptococcus agalactiae MRI Z1 022, version 2.01. It holds 7 reactions and 11 genes.

1. Aminobutyraldehyde Dehydrogenase (ABUTD), EC 1.2.1.-, 1.2.1.19, 1.2.1.3
   4-Aminobutanal + H2O + NAD+ → 4-Aminobutanoate + 2 H+ + NADH  (cytosol)
   Genes: WP_000323650.1 or (SAG0140_RS120500 or WP_000542446.1)

2. 4-Aminobutyraldehyde:nad[c]+ oxidoreductase (ABUTR), EC 1.2.1.3
   4-Aminobutanal + H2O + NADP+ ⇌ 4-Aminobutanoate + 2 H+ + NADPH  (cytosol)
   Genes: WP_000323650.1

3. beta-Alanyl-CoA cmmonia-lyase (BACOAAL)
   beta-Alanyl-CoA ⇌ H+ + Ammonium + acryloyl-CoA(4-)  (cytosol)
   Genes: SAG0140_RS114335 or WP_000164582.1

4. beta-Alanyl-N(pai)-methyl-L-histidine hydrolase (BAMHH)
   Anserine + H2O ⇌ 3-Methylhistidine + beta-alanine  (cytosol)
   Genes: SAG0140_RS119850

5. N-(D-1-carboxyethyl)-beta-alanine:NAD+ oxidoreductase(beta-alanine-forming) (CEBALAOR)
   beta-Alanopine + H2O + NAD+ ⇌ beta-alanine + H+ + NADH + Pyruvate  (cytosol)
   Genes: QOR44_RS06445 [WP_000166043.1] or SAG0140_RS119515 or WP_000358398.1

6. N-Acetyl-beta-alanine amidohydrolase (NABALAAH)
   H2O + N-Acetyl-beta-alanine ⇌ Acetate + beta-alanine  (cytosol)
   Genes: SAG0140_RS122800 or nagA [WP_000170470.1]

7. Beta-Aminopropion Aldehyde:NAD+ Oxidoreductase (BAMPPALDOX)
   beta-Aminopropion aldehyde + H2O + NAD+ → beta-alanine + 2 H+ + NADH  (cytosol)
   Genes: WP_000323650.1

Genes: WP_000323650.1, SAG0140_RS120500, WP_000542446.1, SAG0140_RS114335, WP_000164582.1, SAG0140_RS119850, QOR44_RS06445, SAG0140_RS119515, WP_000358398.1, SAG0140_RS122800, nagA